A KEGG organism pathway
Organism: Alteromonas pelagimontana (Prokaryotes > Bacteria > other Gammaproteobacteria > Alteromonas) (part 8 of 8)
Projected from a reference pathway through KEGG orthologs, so not all of it need apply to this organism.

[Further reactions]
D-Glucose 6-phosphate <=> D-Glucose. ATP + D-Glucose <=> ADP + D-Glucose 6-phosphate (R00299, EC 2.7.1.2). Catalysed by glucokinase: CA267_017590.
D-Glucose 6-phosphate <=> D-Fructose 6-phosphate (R00771, EC 5.3.1.9). Catalysed by glucose-6-phosphate isomerase: pgi.
D-Ornithine <=> 5-Amino-2-oxopentanoic acid. D-Ornithine + 2-Oxo acid <=> 5-Amino-2-oxopentanoic acid + D-Amino acid (R02459, EC 2.6.1.21). Catalysed by D-alanine transaminase: CA267_000730.
Lactosylceramide <=> Glucosylceramide. Lactosylceramide + H2O <=> Glucosylceramide + D-Galactose (R03355, EC 3.2.1.23). Catalysed by beta-galactosidase: CA267_011050, CA267_011345.
Lactosylceramide sulfate <=> Gangliotriaosylceramide-II3 sulfate. Gangliotriaosylceramide-II3 sulfate + H2O <=> Lactosylceramide sulfate + N-Acetyl-D-galactosamine (R12963, EC 3.2.1.52). Catalysed by hexosaminidase: CA267_006545.
Lactosylceramide <=> Lactosylceramide sulfate. Lactosylceramide sulfate + H2O <=> Lactosylceramide + Sulfate (R12961, EC 3.1.6.8). Catalysed by arylsulfatase A: CA267_007960.
Glutathione <=> Cys-Gly. Glutathione + H2O <=> Cys-Gly + L-Glutamate (R00494, EC 3.4.19.13). Catalysed by gamma-glutamyltranspeptidase / glutathione hydrolase: ggt (CA267_000590), ggt (CA267_006700), ggt (CA267_007210).
Cys-Gly <=> Glycine + L-Cysteine. Cys-Gly + H2O <=> L-Cysteine + Glycine (R00899, EC 3.4.11.1, 3.4.11.2, 3.4.11.23). Catalysed by leucyl aminopeptidase: pepA (CA267_004780); aminopeptidase N: pepN (CA267_018545); PepB aminopeptidase: pepB (CA267_011955).
Glutathione <=> (5-L-Glutamyl)-L-amino acid. Glutathione + L-Amino acid <=> Cys-Gly + (5-L-Glutamyl)-L-amino acid (R01262, EC 2.3.2.2). Catalysed by gamma-glutamyltranspeptidase / glutathione hydrolase: ggt.
Glutathione <=> R-S-Glutathione. RX + Glutathione <=> Halide + R-S-Glutathione (R03522, EC 2.5.1.18). Catalysed by glutathione S-transferase: CA267_004660, CA267_006660, CA267_010590.
R-S-Glutathione <=> R-S-Cysteinylglycine. R-S-Glutathione + H2O <=> R-S-Cysteinylglycine + L-Glutamate (R03916, EC 2.3.2.2). Catalysed by gamma-glutamyltranspeptidase / glutathione hydrolase: ggt.
R-S-Cysteinylglycine <=> S-Substituted L-cysteine. R-S-Cysteinylglycine + H2O <=> S-Substituted L-cysteine + Glycine (R04951, EC 3.4.11.1, 3.4.11.2, 3.4.11.23). Catalysed by leucyl aminopeptidase: pepA; aminopeptidase N: pepN; PepB aminopeptidase: pepB.
Glutathione disulfide <=> Glutathione. 2 Glutathione + NADP+ <=> Glutathione disulfide + NADPH + H+ (R00115, EC 1.8.1.7). Catalysed by glutathione reductase (NADPH): gorA (CA267_012200).
Glutathione disulfide <=> Glutathione. Hydrogen peroxide + 2 Glutathione <=> Glutathione disulfide + 2 H2O (R00274, EC 1.11.1.9). Catalysed by glutathione peroxidase: CA267_000615, CA267_018225.
Glutathione disulfide <=> Glutathione. 2 Glutathione + ROOH <=> Glutathione disulfide + H2O + ROH (R12578, EC 1.11.1.27). Catalysed by glutaredoxin/glutathione-dependent peroxiredoxin: CA267_010340.
L-Fucose <=> L-Fucono-1,5-lactone. L-Fucose + NAD+ <=> L-Fucono-1,5-lactone + NADH + H+ (R08926, EC 1.1.1.122). Catalysed by D-threo-aldose 1-dehydrogenase: CA267_013315, CA267_016720.
Peptide <=> L-Proline. Peptide + H2O <=> L-Proline + Peptide (R00135, EC 3.4.11.5). Catalysed by proline iminopeptidase: pip (CA267_012025).
4-Hydroxy-2-oxoglutarate <=> Glyoxylate. 4-Hydroxy-2-oxoglutarate <=> Pyruvate + Glyoxylate (R00470, EC 4.1.3.42). Catalysed by 2-dehydro-3-deoxyphosphogluconate aldolase / (4S)-4-hydroxy-2-oxoglutarate aldolase: eda, CA267_017595.
L-Asparagine <=> L-Aspartate. L-Asparagine + H2O <=> L-Aspartate + Ammonia (R00485, EC 3.5.1.1). Catalysed by L-asparaginase: ansA (CA267_017680); L-asparaginase / beta-aspartyl-peptidase: CA267_001050.
L-Asparagine <=> L-Aspartate. ATP + L-Aspartate + L-Glutamine + H2O <=> AMP + Diphosphate + L-Asparagine + L-Glutamate (R00578, EC 6.3.5.4). Catalysed by asparagine synthase (glutamine-hydrolysing): asnB (CA267_003335), CA267_003725, asnB (CA267_018765).
ITP <=> IDP. ITP + H2O <=> IDP + Orthophosphate (R00719, EC 3.6.1.73). Catalysed by inosine/xanthosine triphosphatase: yjjX (CA267_008540).
ITP <=> IMP. ITP + H2O <=> IMP + Diphosphate (R00720, EC 3.6.1.66). Catalysed by XTP/dITP diphosphohydrolase: rdgB; nucleoside triphosphate diphosphatase: mazG.
ITP <=> IDP. ATP + IDP <=> ADP + ITP (R00722, EC 2.7.4.6). Catalysed by nucleoside-diphosphate kinase: ndk.
Ethanol <=> Acetaldehyde. Ethanol + NADP+ <=> Acetaldehyde + NADPH + H+ (R00746, EC 1.1.1.2). Catalysed by alcohol dehydrogenase (NADP+): CA267_014840.
Ethanol <=> Acetaldehyde. Ethanol + NAD+ <=> Acetaldehyde + NADH + H+ (R00754, EC 1.1.1.1). Catalysed by S-(hydroxymethyl)glutathione dehydrogenase / alcohol dehydrogenase: CA267_012910.
D-Ribose <=> D-Ribose 5-phosphate. ATP + D-Ribose <=> ADP + D-Ribose 5-phosphate (R01051, EC 2.7.1.15). Catalysed by ribokinase: CA267_003930.
ADP-ribose <=> D-Ribose 5-phosphate. ADP-ribose + H2O <=> AMP + D-Ribose 5-phosphate (R01054, EC 3.6.1.13, 3.6.1.-). Catalysed by ADP-ribose diphosphatase: CA267_002360, nudF (CA267_006120); ADP compounds hydrolase: nudE (CA267_008550).
O-Acetyl-L-homoserine <=> L-Homocysteine. O-Acetyl-L-homoserine + Hydrogen sulfide <=> L-Homocysteine + Acetate (R01287, EC 2.5.1.49). Catalysed by O-acetylhomoserine (thiol)-lyase: CA267_000625, CA267_004650.
1,4-beta-D-Xylan <=> D-Xylose. D-Xylose + 1,4-beta-D-Xylan <=> 1,4-beta-D-Xylan + H2O (R01433, EC 3.2.1.37). Catalysed by xylan 1,4-beta-xylosidase: CA267_011325.
D-Xylose <=> D-Xylonolactone. D-Xylose + NAD+ <=> D-Xylonolactone + NADH + H+ (R01429, EC 1.1.1.175). Catalysed by D-xylose 1-dehydrogenase: CA267_010990.
D-Xylonolactone <=> D-Xylonate. D-Xylonolactone + H2O <=> D-Xylonate (R02427, EC 3.1.1.110). Catalysed by xylono-1,5-lactonase: CA267_011000.
D-Xylose <=> D-Xylulose (R01432, EC 5.3.1.5). Catalysed by xylose isomerase: xylA.
Cob(I)alamin <=> Cobamide coenzyme. ATP + Cob(I)alamin <=> Triphosphate + Cobamide coenzyme (R01492, EC 2.5.1.17). Catalysed by cob(I)alamin adenosyltransferase: CA267_001215.
Deoxycytidine <=> dCMP. dCMP + H2O <=> Deoxycytidine + Orthophosphate (R01664, EC 3.1.3.5, 3.1.3.89). Catalysed by 5'/3'-nucleotidase: surE; 5'-deoxynucleotidase: yfbR.
Pyridoxal <=> Pyridoxamine. Pyridoxamine + H2O + Oxygen <=> Pyridoxal + Ammonia + Hydrogen peroxide (R01710, EC 1.4.3.5). Catalysed by pyridoxamine 5'-phosphate oxidase: CA267_000830, pdxH.
Pyridoxal <=> Pyridoxine. Pyridoxine + Oxygen <=> Pyridoxal + Hydrogen peroxide (R01711, EC 1.4.3.5). Catalysed by pyridoxamine 5'-phosphate oxidase: CA267_000830, pdxH.
(R)-S-Lactoylglutathione <=> (R)-Lactate. (R)-S-Lactoylglutathione + H2O <=> Glutathione + (R)-Lactate (R01736, EC 3.1.2.6). Catalysed by hydroxyacylglutathione hydrolase: gloB (CA267_016620).
O-Acetyl-L-homoserine <=> L-Homoserine. Acetyl-CoA + L-Homoserine <=> CoA + O-Acetyl-L-homoserine (R01776, EC 2.3.1.31). Catalysed by homoserine O-succinyltransferase/O-acetyltransferase: metA.
D-Glucosamine <=> D-Glucosamine 6-phosphate. ATP + D-Glucosamine <=> ADP + D-Glucosamine 6-phosphate (R01961, EC 2.7.1.8). Catalysed by glucosamine kinase: CA267_006520, CA267_013480.
O-Acetyl-L-homoserine <=> L-Homocysteine. O-Acetyl-L-homoserine + Thiosulfate + Thioredoxin + H+ <=> L-Homocysteine + Sulfite + Thioredoxin disulfide + Acetate (R02026). Catalysed by O-acetylhomoserine (thiol)-lyase: CA267_000625, CA267_004650.
Arachidonate <=> Phosphatidylcholine. Phosphatidylcholine + H2O <=> 1-Acyl-sn-glycero-3-phosphocholine + Arachidonate (R01317, EC 3.1.1.4). Catalysed by phospholipase A1/A2: CA267_015460.
Nicotinamide-beta-riboside <=> Nicotinamide D-ribonucleotide. Nicotinamide D-ribonucleotide + H2O <=> Nicotinamide-beta-riboside + Orthophosphate (R02323, EC 3.1.3.5). Catalysed by 5'/3'-nucleotidase: surE.
Nicotinamide D-ribonucleotide <=> NAD+. NAD+ + H2O <=> AMP + Nicotinamide D-ribonucleotide (R00103, EC 3.6.1.22, 3.6.1.9). Catalysed by NAD+ diphosphatase: nudC; nucleoside triphosphate diphosphatase: mazG.
Nicotinamide D-ribonucleotide <=> NAD+. ATP + Nicotinamide D-ribonucleotide <=> Diphosphate + NAD+ (R00137, EC 2.7.7.18). Catalysed by nicotinate-nucleotide adenylyltransferase: nadD.
Nicotinamide D-ribonucleotide <=> Nicotinate D-ribonucleotide. Nicotinamide D-ribonucleotide + H2O <=> Nicotinate D-ribonucleotide + Ammonia (R02322, EC 3.5.1.42). Catalysed by nicotinamide-nucleotide amidase: CA267_006570, CA267_013645.
Deoxycytidine <=> Deoxyuridine. Deoxycytidine + H2O <=> Deoxyuridine + Ammonia (R02485, EC 3.5.4.5). Catalysed by cytidine deaminase: cdd.
Deoxyuridine <=> dUMP. ATP + Deoxyuridine <=> ADP + dUMP (R02099, EC 2.7.1.21). Catalysed by thymidine kinase: CA267_014870.
Deoxyuridine <=> dUMP. dUMP + H2O <=> Deoxyuridine + Orthophosphate (R02102, EC 3.1.3.5, 3.1.3.89). Catalysed by 5'/3'-nucleotidase: surE; 5'-deoxynucleotidase: yfbR.
(R)-S-Lactoylglutathione <=> Methylglyoxal. (R)-S-Lactoylglutathione <=> Glutathione + Methylglyoxal (R02530, EC 4.4.1.5). Catalysed by lactoylglutathione lyase: gloA (CA267_003430).
beta-D-Fructose 6-phosphate <=> alpha-D-Glucose 6-phosphate. alpha-D-Glucose 6-phosphate <=> beta-D-Fructose 6-phosphate (R02740, EC 5.3.1.9). Catalysed by glucose-6-phosphate isomerase: pgi.
2-Deoxy-D-ribose 5-phosphate <=> Deoxyribose. 2-Deoxy-D-ribose 5-phosphate + ADP <=> Deoxyribose + ATP (R02750, EC 2.7.1.15). Catalysed by ribokinase: CA267_003930.
3-Oxoacyl-[acyl-carrier protein] <=> (3R)-3-Hydroxyacyl-[acyl-carrier protein]. (3R)-3-Hydroxyacyl-[acyl-carrier protein] + NADP+ <=> 3-Oxoacyl-[acyl-carrier protein] + NADPH + H+ (R02767, EC 1.1.1.100). Catalysed by 3-oxoacyl-[acyl-carrier protein] reductase: fabG, CA267_014225.
(3R)-3-Hydroxyacyl-[acyl-carrier protein] <=> trans-2,3-Dehydroacyl-[acyl-carrier protein]. (3R)-3-Hydroxyacyl-[acyl-carrier protein] <=> trans-2,3-Dehydroacyl-[acyl-carrier protein] + H2O (R10208, EC 4.2.1.59). Catalysed by 3-hydroxyacyl-[acyl-carrier protein] dehydratase / trans-2-decenoyl-[acyl-carrier protein] isomerase: fabA; 3-hydroxyacyl-[acyl-carrier-protein] dehydratase: fabZ.
UDP-N-acetylmuramoyl-L-alanine <=> UDP-N-acetylmuramoyl-L-alanyl-D-glutamate. ATP + UDP-N-acetylmuramoyl-L-alanine + D-Glutamate <=> ADP + Orthophosphate + UDP-N-acetylmuramoyl-L-alanyl-D-glutamate (R02783, EC 6.3.2.9). Catalysed by UDP-N-acetylmuramoylalanine--D-glutamate ligase: murD (CA267_004130).
UDP-N-acetylmuramoyl-L-alanyl-gamma-D-glutamyl-L-lysine <=> UDPMurNAc(oyl-L-Ala-D-gamma-Glu-L-Lys-D-Ala-D-Ala). ATP + UDP-N-acetylmuramoyl-L-alanyl-gamma-D-glutamyl-L-lysine + D-Alanyl-D-alanine <=> ADP + Orthophosphate + UDPMurNAc(oyl-L-Ala-D-gamma-Glu-L-Lys-D-Ala-D-Ala) (R04573, EC 6.3.2.10). Catalysed by UDP-N-acetylmuramoyl-tripeptide--D-alanyl-D-alanine ligase: murF.
UDPMurNAc(oyl-L-Ala-D-gamma-Glu-L-Lys-D-Ala-D-Ala) <=> MurAc(oyl-L-Ala-D-gamma-Glu-L-Lys-D-Ala-D-Ala)-diphospho-undecaprenol. UDPMurNAc(oyl-L-Ala-D-gamma-Glu-L-Lys-D-Ala-D-Ala) + di-trans,poly-cis-Undecaprenyl phosphate <=> UMP + MurAc(oyl-L-Ala-D-gamma-Glu-L-Lys-D-Ala-D-Ala)-diphospho-undecaprenol (R05629, EC 2.7.8.13). Catalysed by phospho-N-acetylmuramoyl-pentapeptide-transferase: mraY.
MurAc(oyl-L-Ala-D-gamma-Glu-L-Lys-D-Ala-D-Ala)-diphospho-undecaprenol <=> Undecaprenyl-diphospho-N-acetylmuramoyl-(N-acetylglucosamine)-L-alanyl-gamma-D-glutamyl-L-lysyl-D-alanyl-D-alanine. MurAc(oyl-L-Ala-D-gamma-Glu-L-Lys-D-Ala-D-Ala)-diphospho-undecaprenol + UDP-N-acetyl-alpha-D-glucosamine <=> Undecaprenyl-diphospho-N-acetylmuramoyl-(N-acetylglucosamine)-L-alanyl-gamma-D-glutamyl-L-lysyl-D-alanyl-D-alanine + UDP (R05662, EC 2.4.1.227). Catalysed by UDP-N-acetylglucosamine--N-acetylmuramyl-(pentapeptide) pyrophosphoryl-undecaprenol N-acetylglucosamine transferase: murG.
XTP <=> Xanthosine 5'-phosphate. XTP + H2O <=> Xanthosine 5'-phosphate + Diphosphate (R02720, EC 3.6.1.66). Catalysed by XTP/dITP diphosphohydrolase: rdgB.
Pantetheine <=> Pantetheine 4'-phosphate. ATP + Pantetheine <=> ADP + Pantetheine 4'-phosphate (R02971, EC 2.7.1.33). Catalysed by type III pantothenate kinase: CA267_012530.
Leukotriene B4 <=> Leukotriene A4. Leukotriene A4 + H2O <=> Leukotriene B4 (R03057, EC 3.3.2.6). Catalysed by leukotriene-A4 hydrolase: CA267_008040.
N-Formyl-L-aspartate <=> L-Aspartate. N-Formyl-L-aspartate + H2O <=> Formate + L-Aspartate (R00526, EC 3.5.1.15). Catalysed by aspartoacylase: CA267_004070.
UDP-N-acetylmuramoyl-L-alanine <=> UDP-N-acetylmuramate. ATP + UDP-N-acetylmuramate + L-Alanine <=> ADP + Orthophosphate + UDP-N-acetylmuramoyl-L-alanine (R03193, EC 6.3.2.8). Catalysed by UDP-N-acetylmuramate--alanine ligase: murC (CA267_004115).
2-Carboxy-2,5-dihydro-5-oxofuran-2-acetate <=> 2-Oxo-2,3-dihydrofuran-5-acetate. 2-Carboxy-2,5-dihydro-5-oxofuran-2-acetate <=> 2-Oxo-2,3-dihydrofuran-5-acetate + CO2 (R03470, EC 4.1.1.44). Catalysed by 4-carboxymuconolactone decarboxylase: CA267_008785.
3'-AMP <=> Adenosine. 3'-AMP + H2O <=> Adenosine + Orthophosphate (R01562, EC 3.1.3.6). Catalysed by 5'/3'-nucleotidase: surE.
3'-UMP <=> Uridine. 3'-UMP + H2O <=> Uridine + Orthophosphate (R01877, EC 3.1.3.6). Catalysed by 5'/3'-nucleotidase: surE.
Carbamate <=> Carbamoyl phosphate. ATP + Carbamate <=> ADP + Carbamoyl phosphate (R01395, EC 6.3.5.5). Catalysed by carbamoyl-phosphate synthase large subunit: carB; carbamoyl-phosphate synthase small subunit: carA.
L-Selenocysteine <=> L-Alanine + Hydrogen selenide. L-Selenocysteine + Reduced acceptor <=> Hydrogen selenide + L-Alanine + Acceptor (R03599, EC 4.4.1.16). Catalysed by cysteine desulfurase / selenocysteine lyase: sufS (CA267_015360).
Linoleate <=> Phosphatidylcholine. Phosphatidylcholine + H2O <=> 1-Acyl-sn-glycero-3-phosphocholine + Linoleate (R07064, EC 3.1.1.4). Catalysed by phospholipase A1/A2: CA267_015460.
Glutaminyl-tRNA <=> L-Glutamine. ATP + L-Glutamine + tRNA(Gln) <=> AMP + Diphosphate + Glutaminyl-tRNA (R03652, EC 6.1.1.18). Catalysed by glutaminyl-tRNA synthetase: glnS (CA267_018180).
Phylloquinone <=> Phylloquinol. Phylloquinone + NADH + H+ <=> Phylloquinol + NAD+ (R03816, EC 1.6.5.2). Catalysed by NAD(P)H dehydrogenase (quinone): wrbA.
3'-CMP <=> Cytidine. 3'-CMP + H2O <=> Cytidine + Orthophosphate (R02370, EC 3.1.3.6). Catalysed by 5'/3'-nucleotidase: surE.
3-Hydroxyisovaleryl-CoA <=> 3-Methylcrotonyl-CoA. 3-Hydroxyisovaleryl-CoA <=> 3-Methylcrotonyl-CoA + H2O (R04137, EC 4.2.1.17). Catalysed by 3-hydroxyacyl-CoA dehydrogenase / enoyl-CoA hydratase / 3-hydroxybutyryl-CoA epimerase: fadJ; 3-hydroxyacyl-CoA dehydrogenase / enoyl-CoA hydratase / 3-hydroxybutyryl-CoA epimerase / enoyl-CoA isomerase: fadB.
Globoside <=> alpha-D-Galactosyl-(1->4)-beta-D-galactosyl-(1->4)-beta-D-glucosyl-(1<->1)-ceramide. alpha-D-Galactosyl-(1->4)-beta-D-galactosyl-(1->4)-beta-D-glucosyl-(1<->1)-ceramide + N-Acetyl-D-galactosamine <=> Globoside + H2O (R04184, EC 3.2.1.52). Catalysed by hexosaminidase: CA267_006545.
(2S,3S)-3-Hydroxy-2-methylbutanoyl-CoA <=> 2-Methylacetoacetyl-CoA. (2S,3S)-3-Hydroxy-2-methylbutanoyl-CoA + NAD+ <=> 2-Methylacetoacetyl-CoA + NADH + H+ (R04203, EC 1.1.1.35). Catalysed by 3-hydroxyacyl-CoA dehydrogenase / enoyl-CoA hydratase / 3-hydroxybutyryl-CoA epimerase: fadJ; 3-hydroxyacyl-CoA dehydrogenase / enoyl-CoA hydratase / 3-hydroxybutyryl-CoA epimerase / enoyl-CoA isomerase: fadB.
(2S,3S)-3-Hydroxy-2-methylbutanoyl-CoA <=> 2-Methylbut-2-enoyl-CoA. (2S,3S)-3-Hydroxy-2-methylbutanoyl-CoA <=> 2-Methylbut-2-enoyl-CoA + H2O (R04204, EC 4.2.1.17). Catalysed by 3-hydroxyacyl-CoA dehydrogenase / enoyl-CoA hydratase / 3-hydroxybutyryl-CoA epimerase: fadJ; 3-hydroxyacyl-CoA dehydrogenase / enoyl-CoA hydratase / 3-hydroxybutyryl-CoA epimerase / enoyl-CoA isomerase: fadB.
O-1-Alk-1-enyl-2-acyl-sn-glycero-3-phosphoethanolamine <=> 2-Acyl-1-(1-alkenyl)-sn-glycero-3-phosphate. O-1-Alk-1-enyl-2-acyl-sn-glycero-3-phosphoethanolamine + H2O <=> 2-Acyl-1-(1-alkenyl)-sn-glycero-3-phosphate + Ethanolamine (R07385, EC 3.1.4.4). Catalysed by phospholipase D1/2: CA267_013130.
N-Acetyl-D-galactosaminyl-(N-acetylneuraminyl)-D-galactosyl-D-glucosylceramide <=> GM3. N-Acetyl-D-galactosaminyl-(N-acetylneuraminyl)-D-galactosyl-D-glucosylceramide + H2O <=> GM3 + N-Acetyl-D-galactosamine (R04586, EC 3.2.1.52). Catalysed by hexosaminidase: CA267_006545.
L-Selenocystathionine <=> Selenohomocysteine. L-Selenocystathionine + H2O <=> Selenohomocysteine + Ammonia + Pyruvate (R04941, EC 4.4.1.13). Catalysed by cysteine-S-conjugate beta-lyase: CA267_000230, CA267_004700.
Selenohomocysteine <=> L-Selenomethionine. Selenohomocysteine + 5-Methyltetrahydropteroyltri-L-glutamate <=> L-Selenomethionine + Tetrahydropteroyltri-L-glutamate (R09365, EC 2.1.1.13, 2.1.1.14). Catalysed by 5-methyltetrahydrofolate--homocysteine methyltransferase: metH; 5-methyltetrahydropteroyltriglutamate--homocysteine methyltransferase: CA267_003685.
L-Selenomethionine <=> Selenomethionyl-tRNA(Met). ATP + L-Selenomethionine + tRNA(Met) <=> AMP + Diphosphate + Selenomethionyl-tRNA(Met) (R04773, EC 6.1.1.10). Catalysed by methionyl-tRNA synthetase: metG (CA267_016630).
D-Urobilinogen <=> Bilirubin beta-diglucuronide. Bilirubin beta-diglucuronide + 2 H2O + 3 Reduced acceptor <=> D-Urobilinogen + 2 D-Glucuronate + 3 Acceptor (R04979, EC 3.2.1.31). Catalysed by beta-glucuronidase: CA267_004915.
GA2 <=> Lactosylceramide. GA2 + H2O <=> Lactosylceramide + N-Acetyl-D-galactosamine (R03492, EC 3.2.1.52). Catalysed by hexosaminidase: CA267_006545.
Guanosine 3'-phosphate <=> Guanosine. Guanosine 3'-phosphate + H2O <=> Guanosine + Orthophosphate (R02148, EC 3.1.3.6). Catalysed by 5'/3'-nucleotidase: surE.
trans-3-Chloroallyl aldehyde <=> trans-3-Chloro-2-propene-1-ol. trans-3-Chloro-2-propene-1-ol + NAD+ <=> trans-3-Chloroallyl aldehyde + NADH + H+ (R05233, EC 1.1.1.1). Catalysed by S-(hydroxymethyl)glutathione dehydrogenase / alcohol dehydrogenase: CA267_012910.
cis-3-Chloroallyl aldehyde <=> cis-3-Chloro-2-propene-1-ol. cis-3-Chloro-2-propene-1-ol + NAD+ <=> cis-3-Chloroallyl aldehyde + NADH + H+ (R05234, EC 1.1.1.1). Catalysed by S-(hydroxymethyl)glutathione dehydrogenase / alcohol dehydrogenase: CA267_012910.
Chloroacetic acid <=> Glycolate. Chloroacetic acid + H2O <=> Glycolate + Hydrochloric acid (R05287, EC 3.8.1.2). Catalysed by 2-haloacid dehalogenase: CA267_011400.
cis-2-Chloro-4-carboxymethylenebut-2-en-1,4-olide <=> 2-Chloromaleylacetate. cis-2-Chloro-4-carboxymethylenebut-2-en-1,4-olide + H2O <=> 2-Chloromaleylacetate (R05511, EC 3.1.1.45). Catalysed by carboxymethylenebutenolidase: CA267_005790, CA267_016760.
Reduced riboflavin <=> Riboflavin. Reduced riboflavin + NADP+ <=> Riboflavin + NADPH + H+ (R05707, EC 1.5.1.41). Catalysed by NAD(P)H-flavin reductase: fre.
1-(1-Alkenyl)-sn-glycero-3-phosphoethanolamine <=> O-1-Alk-1-enyl-2-acyl-sn-glycero-3-phosphoethanolamine. O-1-Alk-1-enyl-2-acyl-sn-glycero-3-phosphoethanolamine + H2O <=> 1-(1-Alkenyl)-sn-glycero-3-phosphoethanolamine + Carboxylate (R07379, EC 3.1.1.4). Catalysed by phospholipase A1/A2: CA267_015460.
4-Fluoromuconolactone <=> 2-Maleylacetate. 4-Fluoromuconolactone + H2O <=> 2-Maleylacetate + Hydrofluoric acid (R08121, EC 3.1.1.45). Catalysed by carboxymethylenebutenolidase: CA267_005790, CA267_016760.
Reduced riboflavin <=> Riboflavin. Reduced riboflavin + NAD+ <=> Riboflavin + NADH + H+ (R09750, EC 1.5.1.41). Catalysed by NAD(P)H-flavin reductase: fre.
Linamarin <=> Acetone cyanohydrin. Linamarin + H2O <=> Acetone cyanohydrin + beta-D-Glucose (R10040, EC 3.2.1.21). Catalysed by beta-glucosidase: CA267_007665, CA267_008085, CA267_010320, CA267_011555; beta-glucosidase: CA267_007580.
Maltose 6'-phosphate <=> Maltose. Maltose 6'-phosphate + H2O <=> Maltose + Orthophosphate (R10486, EC 3.1.3.90). Catalysed by maltose 6'-phosphate phosphatase: CA267_013455.
2-Dehydro-3-deoxy-L-fuconate <=> 2,4-Diketo-3-deoxy-L-fuconate. 2-Dehydro-3-deoxy-L-fuconate + NAD+ <=> 2,4-Diketo-3-deoxy-L-fuconate + NADH + H+ (R10690, EC 1.1.1.434). Catalysed by 2-dehydro-3-deoxy-L-fuconate 4-dehydrogenase: CA267_016700.
(S)-2-Aminobutanoate <=> 2-Oxobutanoate. (S)-2-Aminobutanoate + 2-Oxoglutarate <=> 2-Oxobutanoate + L-Glutamate (R10991, EC 2.6.1.42). Catalysed by branched-chain amino acid aminotransferase: CA267_007790, CA267_008880.
(S)-2-Aminobutanoate <=> gamma-L-Glutamyl-L-2-aminobutyrate. ATP + L-Glutamate + (S)-2-Aminobutanoate <=> ADP + Orthophosphate + gamma-L-Glutamyl-L-2-aminobutyrate (R10993, EC 6.3.2.2). Catalysed by glutamate---cysteine ligase: CA267_003530.
gamma-L-Glutamyl-L-2-aminobutyrate <=> Ophthalmate. ATP + gamma-L-Glutamyl-L-2-aminobutyrate + Glycine <=> ADP + Orthophosphate + Ophthalmate (R10994, EC 6.3.2.3). Catalysed by glutathione synthase: CA267_000375, gshB.
Oxamate <=> Oxalate. Oxamate + H2O <=> Oxalate + Ammonia (R11617, EC 3.5.1.126). Catalysed by oxamate amidohydrolase: CA267_001345.
H. pylori KDO2-lipid IVA <=> Stearoyl-KDO2-lipid IVA. Octadecanoyl-[acyl-carrier protein] + H. pylori KDO2-lipid IVA <=> Stearoyl-KDO2-lipid IVA + Acyl-carrier protein (R12193, EC 2.3.1.-). Catalysed by Kdo2-lipid IVA lauroyltransferase/acyltransferase: lpxL.
Acyl-[acyl-carrier protein] <=> Acyl phosphate. Acyl-[acyl-carrier protein] + Orthophosphate <=> Acyl phosphate + Acyl-carrier protein (R12240, EC 2.3.1.274). Catalysed by phosphate acyltransferase: plsX (CA267_000890).
Daidzin <=> Daidzein. Daidzin + H2O <=> Daidzein + beta-D-Glucose (R13051, EC 3.2.1.21). Catalysed by beta-glucosidase: CA267_007665, CA267_008085, CA267_010320, CA267_011555; beta-glucosidase: CA267_007580.
Acyl-[acyl-carrier protein] + Malonyl-[acyl-carrier protein] <=> 3-Oxoacyl-[acyl-carrier protein] + CO2 + Acyl-carrier protein (R02768, EC 2.3.1.179, 2.3.1.41). Catalysed by 3-oxoacyl-[acyl-carrier-protein] synthase I: CA267_009235, fabB; 3-oxoacyl-[acyl-carrier-protein] synthase II: fabF.

[Other genes on the map]
ccoN (CA267_000030): cytochrome-c oxidase, cbb3-type subunit I [K00404; EC 7.1.1.9]
ccoN (CA267_018815): cytochrome-c oxidase, cbb3-type subunit I [K00404; EC 7.1.1.9]
ccoO (CA267_000035): cytochrome-c oxidase, cbb3-type subunit II [K00405]
ccoO (CA267_018820): cytochrome-c oxidase, cbb3-type subunit II [K00405]
ccoP (CA267_000045): cytochrome-c oxidase, cbb3-type subunit III [K00406]
ccoP (CA267_018830): cytochrome-c oxidase, cbb3-type subunit III [K00406]
CA267_000040: cbb3-type cytochrome oxidase subunit 3 [K00407]
CA267_018825: cbb3-type cytochrome oxidase subunit 3 [K00407]
petA (CA267_005445): ubiquinol-cytochrome c reductase iron-sulfur subunit [K00411; EC 7.1.1.8]
CA267_005440: cytochrome bc complex cytochrome b subunit [K00412]
CA267_005435: cytochrome c1 [K00413]
CA267_013010: acyl-CoA desaturase [K00507; EC 1.14.19.1]
atpB (CA267_009325): F0F1 ATP synthase subunit A [K02108]
atpF (CA267_009315): F0F1 ATP synthase subunit B [K02109]
atpE (CA267_009320): F0F1 ATP synthase subunit C [K02110]
atpA (CA267_009305): F0F1 ATP synthase subunit alpha [K02111; EC 7.1.2.2, 7.2.2.1]
atpD (CA267_009295): F0F1 ATP synthase subunit beta [K02112; EC 7.1.2.2, 7.2.2.1]
atpH (CA267_009310): F0F1 ATP synthase subunit delta [K02113]
CA267_001935: hypothetical protein [K02114]
atpC (CA267_009290): F0F1 ATP synthase subunit epsilon [K02114]
atpG (CA267_009300): F0F1 ATP synthase subunit gamma [K02115]
CA267_008745: cytochrome c oxidase assembly protein [K02258]
ctaD (CA267_008750): cytochrome c oxidase subunit I [K02274; EC 7.1.1.9]
coxB (CA267_008755): cytochrome c oxidase subunit II [K02275; EC 7.1.1.9]
coxB (CA267_018685): cytochrome c oxidase subunit II [K02275; EC 7.1.1.9]
CA267_008740: cytochrome c oxidase subunit 3 [K02276; EC 7.1.1.9]
cyoC (CA267_013175): cytochrome o ubiquinol oxidase subunit III [K02299]
CA267_017200: cytochrome o ubiquinol oxidase subunit III [K02299]
cyoD (CA267_013170): cytochrome o ubiquinol oxidase subunit IV [K02300]
cyoD (CA267_017195): cytochrome o ubiquinol oxidase subunit IV [K02300]
CA267_009705: glycosyltransferase family 9 protein [K02843; EC 2.4.99.24]
CA267_004150: peptidoglycan glycosyltransferase FtsI [K03587; EC 3.4.16.4]
CA267_007775: NAD(P)/FAD-dependent oxidoreductase [K03885; EC 1.6.5.9]
mrcB (CA267_007315): penicillin-binding protein 1B [K05365; EC 2.4.99.28, 3.4.16.4]
CA267_007050: penicillin-binding protein 1A [K05366; EC 2.4.99.28, 3.4.16.4]
mrdA (CA267_017730): penicillin-binding protein 2 [K05515; EC 3.4.16.4]
CA267_017715: D-alanyl-D-alanine carboxypeptidase [K07258; EC 3.4.16.4]
ctaD (CA267_018680): cytochrome c oxidase subunit I [K15408; EC 7.1.1.9]
CA267_006665: AGE family epimerase/isomerase [K18479; EC 5.3.1.31]
pbp4b (CA267_006690): penicillin binding protein PBP4B [K21469; EC 3.4.16.4]
CA267_016325: fumarylacetoacetate hydrolase family protein [K29029; EC 5.3.2.2]

Name of this pathway: Metabolic pathways - Alteromonas pelagimontana
KEGG pathway apel01100

[Modules complete in this genome]
Valine/isoleucine biosynthesis, pyruvate => valine / 2-oxobutanoate => isoleucine (M00019)
Serine biosynthesis, glycerate-3P => serine (M00020)
Cysteine biosynthesis, serine => cysteine (M00021)
Shikimate pathway, phosphoenolpyruvate + erythrose-4P => chorismate (M00022)
Tryptophan biosynthesis, chorismate => tryptophan (M00023)
Riboflavin biosynthesis, plants and bacteria, GTP => riboflavin/FMN/FAD (M00125)
Tetrahydrofolate biosynthesis, GTP => THF (M00126)
Histidine biosynthesis, PRPP => histidine (M00026)
De novo purine biosynthesis, PRPP + glutamine => IMP (M00048)
Adenine ribonucleotide biosynthesis, IMP => ADP,ATP (M00049)
Guanine ribonucleotide biosynthesis, IMP => GDP,GTP (M00050)
Pyrimidine ribonucleotide biosynthesis, UMP => UDP/UTP,CDP/CTP (M00052)
Cytochrome c oxidase, cbb3-type (M00156)
Deoxyribonucleotide biosynthesis, ADP/GDP/CDP/UDP => dATP/dGTP/dCTP/dUTP (M00053)
Leucine degradation, leucine => acetoacetate + acetyl-CoA (M00036)
beta-Oxidation, acyl-CoA synthesis (M00086)
Glucuronate degradation, glucuronate => pyruvate + glyceraldehyde-3P (M00061)
CMP-KDO biosynthesis, ribulose-5P => CMP-KDO (M00063)
Histidine degradation, histidine => N-formiminoglutamate => glutamate (M00045)
Succinate dehydrogenase, prokaryotes (M00149)
Citrate cycle, first carbon oxidation, oxaloacetate => 2-oxoglutarate (M00010)
Citrate cycle, second carbon oxidation, 2-oxoglutarate => oxaloacetate (M00011)
Glycolysis, core module involving three-carbon compounds (M00002)
Gluconeogenesis, oxaloacetate => fructose-6P (M00003)
Pentose phosphate pathway (Pentose phosphate cycle) (M00004)
PRPP biosynthesis, ribose-5P => PRPP (M00005)
Pentose phosphate pathway, oxidative phase, glucose-6P => ribulose-5P (M00006)
Glycolysis (Embden-Meyerhof pathway), glucose => pyruvate (M00001)
NAD biosynthesis, aspartate => quinolinate => NAD (M00115)
Ubiquinone biosynthesis, prokaryotes, chorismate (+ polyprenyl-PP) => ubiquinol (M00117)
Glutathione biosynthesis, glutamate => glutathione (M00118)
Pentose phosphate pathway, non-oxidative phase, fructose-6P => ribose-5P (M00007)
Entner-Doudoroff pathway, glucose-6P => glyceraldehyde-3P + pyruvate (M00008)
Citrate cycle (TCA cycle, Krebs cycle) (M00009)
Proline biosynthesis, glutamate => proline (M00015)
Lysine biosynthesis, succinyl-DAP pathway, aspartate => lysine (M00016)
Threonine biosynthesis, aspartate => homoserine => threonine (M00018)
Coenzyme A biosynthesis, pantothenate => CoA (M00120)
Heme biosynthesis, plants and bacteria, glutamate => heme (M00121)
Biotin biosynthesis, pimeloyl-ACP/CoA => biotin (M00123)
Pyridoxal phosphate biosynthesis, erythrose-4P => pyridoxal-P (M00124)
Assimilatory sulfate reduction, sulfate => H2S (M00176)
Cytochrome bc1 complex respiratory unit (M00151)
Cytochrome c oxidase, prokaryotes (M00155)
UDP-Glc biosynthesis, Glc => UDP-Glc (M00549)
Glycine cleavage system (M00621)
Galactose degradation, Leloir pathway, galactose => alpha-D-glucose-1P (M00632)
Cytochrome o ubiquinol oxidase (M00417)
UDP-Gal biosynthesis, Gal => UDP-Gal (M00554)
Isoleucine biosynthesis, threonine => 2-oxobutanoate => isoleucine (M00570)
F-type ATPase, prokaryotes and chloroplasts (M00157)
Leucine biosynthesis, 2-oxoisovalerate => 2-oxoisocaproate (M00432)
Fatty acid biosynthesis, initiation (M00082)
Fatty acid biosynthesis, elongation (M00083)
CAM (Crassulacean acid metabolism), dark (M00168)
Pyruvate oxidation, pyruvate => acetyl-CoA (M00307)
beta-Oxidation (M00087)
Phosphatidylethanolamine (PE) biosynthesis, PA => PS => PE (M00093)
Siroheme biosynthesis, glutamyl-tRNA => siroheme (M00846)
Glycogen degradation, glycogen => glucose-6P (M00855)
dTDP-L-Rha biosynthesis, Glc-1P => dTDP-L-Rha (M00793)
Glycogen biosynthesis, glucose-1P => glycogen/starch (M00854)
Lipoic acid biosynthesis, plants and bacteria, octanoyl-ACP => dihydrolipoyl-E2/H (M00881)
Molybdenum cofactor biosynthesis, GTP => molybdenum cofactor (M00880)
Proline degradation, proline => glutamate (M00970)
Guanine ribonucleotide degradation, GMP => Urate (M00959)
UDP-GlcNAc biosynthesis, prokaryotes, Fru-6P => UDP-GlcNAc (M00909)
Adenine ribonucleotide degradation, AMP => Urate (M00958)
UDP-MurNAc biosynthesis, Fru-6P => UDP-MurNAc (M00995)
UDP-GlcA/GalA biosynthesis, UDP-Glc => UDP-GlcA => UDP-GalA (M00999)
UDP-Galf biosynthesis, UDP-Glc => UDP-Galf (M01004)
Methylcitrate cycle (M00982)

[Related pathways]
Glycolysis / Gluconeogenesis; Citrate cycle (TCA cycle); Pentose phosphate pathway; Pentose and glucuronate interconversions; Fructose and mannose metabolism; Galactose metabolism; Ascorbate and aldarate metabolism; Fatty acid biosynthesis; Fatty acid degradation; Ubiquinone and other terpenoid-quinone biosynthesis; Oxidative phosphorylation; Arginine biosynthesis; Purine metabolism; Pyrimidine metabolism; Alanine, aspartate and glutamate metabolism; Glycine, serine and threonine metabolism; Monobactam biosynthesis; Cysteine and methionine metabolism; Valine, leucine and isoleucine degradation; Valine, leucine and isoleucine biosynthesis; Lysine biosynthesis; Lysine degradation; Arginine and proline metabolism; Carbapenem biosynthesis; Histidine metabolism; Tyrosine metabolism; Phenylalanine metabolism; Chlorocyclohexane and chlorobenzene degradation; Benzoate degradation; Fluorobenzoate degradation; Tryptophan metabolism; Phenylalanine, tyrosine and tryptophan biosynthesis; Novobiocin biosynthesis; beta-Alanine metabolism; Taurine and hypotaurine metabolism; Selenocompound metabolism; Cyanoamino acid metabolism; D-Amino acid metabolism; Glutathione metabolism; Starch and sucrose metabolism; Other glycan degradation; Amino sugar and nucleotide sugar metabolism; Streptomycin biosynthesis; Polyketide sugar unit biosynthesis; Acarbose and validamycin biosynthesis; Lipopolysaccharide biosynthesis; O-Antigen nucleotide sugar biosynthesis; O-Antigen repeat unit biosynthesis; Exopolysaccharide biosynthesis; Peptidoglycan biosynthesis; Teichoic acid biosynthesis; Glycerolipid metabolism; Inositol phosphate metabolism; Glycerophospholipid metabolism; Ether lipid metabolism; Arachidonic acid metabolism; alpha-Linolenic acid metabolism; Sphingolipid metabolism; Pyruvate metabolism; Toluene degradation; Chloroalkane and chloroalkene degradation; Naphthalene degradation; Aminobenzoate degradation; Glyoxylate and dicarboxylate metabolism; Nitrotoluene degradation; Propanoate metabolism; Styrene degradation; Butanoate metabolism; C5-Branched dibasic acid metabolism; One carbon pool by folate; Methane metabolism; Thiamine metabolism; Riboflavin metabolism; Vitamin B6 metabolism; Nicotinate and nicotinamide metabolism; Pantothenate and CoA biosynthesis; Biotin metabolism; Lipoic acid metabolism; Folate biosynthesis; Porphyrin metabolism; Terpenoid backbone biosynthesis; Pinene, camphor and geraniol degradation; Nitrogen metabolism; Sulfur metabolism; Caprolactam degradation; Degradation of flavonoids; Biosynthesis of various plant secondary metabolites; Biosynthesis of unsaturated fatty acids
